Terpenoid backbone biosynthesis in Achromobacter xylosoxidans A8
Subsystem of AGORA2 Achromobacter xylosoxidans A8, a genome-scale metabolic model of Achromobacter xylosoxidans A8, version 2.01. It holds 17 reactions and 11 genes.

- Glyceraldehyde 3-phosphate + H+ + Pyruvate => CO2 + 1-deoxy-D-xylulose 5-phosphate in the cytosol. 1-deoxy-D-xylulose 5-phosphate synthase (EC 4.1.3.37), encoded by 762376.5.peg.1830.
- 1-deoxy-D-xylulose 5-phosphate + H+ + NADPH <=> 2-C-methyl-D-erythritol 4-phosphate + NADP+ in the cytosol. 1-deoxy-D-xylulose reductoisomerase, reversible (EC 1.1.1.267), encoded by g.3268.peg.2407.
- 2-C-methyl-D-erythritol 4-phosphate + CTP + H+ => 4-(cytidine 5-diphospho)-2-C-methyl-D-erythritol + Diphosphate in the cytosol. 2-C-methyl-D-erythritol 4-phosphate cytidylyltransferase (EC 2.7.7.60), encoded by g.3268.peg.772.
- 4-(cytidine 5-diphospho)-2-C-methyl-D-erythritol + ATP => 2-phospho-4-(cytidine 5-diphospho)-2-C-methyl-D-erythritol + ADP + H+ in the cytosol. 4-(cytidine 5-diphospho)-2-C-methyl-D-erythritol kinase (EC 2.7.1.148), encoded by g.3268.peg.5119.
- 2-phospho-4-(cytidine 5-diphospho)-2-C-methyl-D-erythritol => 2-C-methyl-D-erythritol 2,4-cyclodiphosphate + CMP in the cytosol. 2-C-methyl-D-erythritol 2,4-cyclodiphosphate synthase (EC 4.6.1.12), encoded by g.3268.peg.600.
- 2-C-methyl-D-erythritol 2,4-cyclodiphosphate + NADH => 1-hydroxy-2-methyl-2-(E)-butenyl 4-diphosphate + H2O + NAD+ in the cytosol. 2C-methyl-D-erythritol 2,4 cyclodiphosphate dehydratase (EC 1.17.7.1), encoded by g.3268.peg.1347.
- 1-hydroxy-2-methyl-2-(E)-butenyl 4-diphosphate + H+ + NADH => Dimethylallyl diphosphate + H2O + NAD+ in the cytosol. 1-hydroxy-2-methyl-2-(E)-butenyl 4-diphosphate reductase (dmpp) (EC 1.17.1.2), encoded by g.3268.peg.501.
- 1-hydroxy-2-methyl-2-(E)-butenyl 4-diphosphate + H+ + NADPH <=> Dimethylallyl diphosphate + H2O + NADP+ in the cytosol. 4-hydroxy-3-methylbut-2-enyl diphosphate reductase (NADP), reversible (EC 1.17.1.2), encoded by g.3268.peg.501.
- 1-hydroxy-2-methyl-2-(E)-butenyl 4-diphosphate + H+ + NADH => H2O + Isopentenyl diphosphate + NAD+ in the cytosol. 1-hydroxy-2-methyl-2-(E)-butenyl 4-diphosphate reductase (ipdp) (EC 1.17.1.2), encoded by g.3268.peg.501.
- 2-trans,6-trans,10-trans-geranylgeranyl diphosphate(3-) + Isopentenyl diphosphate => all-trans-Pentaprenyl diphosphate + Diphosphate in the cytosol. geranylgeranyltranstransferase (EC 2.5.1.81), encoded by g.3268.peg.5624 or g.3268.peg.626.
- Isopentenyl diphosphate + all-trans-Pentaprenyl diphosphate => all-trans-Hexaprenyl diphosphate + Diphosphate in the cytosol. trans-pentaprenyltranstransferase (EC 2.5.1.90), encoded by g.3268.peg.5624 or g.3268.peg.626.
- all-trans-Hexaprenyl diphosphate + Isopentenyl diphosphate => all-trans-Heptaprenyl diphosphate + Diphosphate in the cytosol. trans-hexaprenyltranstransferase (EC 2.5.1.30), encoded by g.3268.peg.626 or g.3268.peg.5624.
- all-trans-Heptaprenyl diphosphate + Isopentenyl diphosphate => all-trans-Octaprenyl diphosphate + Diphosphate in the cytosol. all-trans-Heptaprenyltransferase (EC 2.5.1.90), encoded by g.3268.peg.626 or g.3268.peg.5624.
- 1-hydroxy-2-methyl-2-(E)-butenyl 4-diphosphate + H+ + NADPH => H2O + Isopentenyl diphosphate + NADP+ in the cytosol. isopentenyl-diphosphateNAD(P)+ oxidoreductase (EC 1.17.1.2), encoded by g.3268.peg.501.
- 2 2-trans,6-trans,10-trans-geranylgeranyl diphosphate(3-) <=> Prephytoene diphosphate + Diphosphate in the cytosol. geranylgeranyltransferase (EC 2.5.1.32), encoded by g.3268.peg.3410 or g.3268.peg.3082.
- Prephytoene diphosphate <=> Phytoene + Diphosphate in the cytosol. geranylgeranyltransferase (EC 2.5.1.32), encoded by g.3268.peg.3082 or g.3268.peg.3410.
- Prephytoene diphosphate <=> 15-cis-Phytoene + Diphosphate in the cytosol. geranylgeranyltransferase (EC 2.5.1.32), encoded by g.3268.peg.3410 or g.3268.peg.3082.